ccme_p (ZOROLOLO/Chroococcidiopsis_GEM): mycolyl-arabinogalactan-peptidoglycan complex biosynthesis
Organism: an organism or community that the file does not name
4 reactions and 3 genes.

- UDP-glucose <-> UDP-galactose in the cytosol. UDPglucose 4-epimerase (EC 5.1.3.2), encoded by NZ_CP083761_1_2791. MetaNetX MNXR105057.
- UDP-galactose <-> UDP-D-galacto-1,4-furanose in the cytosol. UDP-D-galactopyranose furanomutase (EC 5.4.99.9), encoded by NZ_CP083761_1_2354 or NZ_CP083761_1_3614. KEGG R00505; MetaNetX MNXR105058.
- UDP-N-acetylglucosamine <-> UDP-N-acetyl-D-galactosamine in the cytosol. UDP-N-acetyl-D-glucosamine 4-epimerase (EC 5.1.3.2), encoded by NZ_CP083761_1_2791. KEGG R00418; MetaNetX MNXR105027.
- dTDPglucose <-> dTDP-galactose in the cytosol. dTDPglucose 4-epimerase (EC 5.1.3.2), encoded by NZ_CP083761_1_2791. KEGG R02984; MetaNetX MNXR107867.

Genes: NZ_CP083761_1_2791, NZ_CP083761_1_2354, NZ_CP083761_1_3614